Reactions with no subsystem in Saccharomyces cerevisiae S288C (part 129 of 132)
Subsystem of modelSCE_EST (edkerk/pcSecYeastSpecies), a genome-scale metabolic model of Saccharomyces cerevisiae S288C. It holds 21264 reactions and 874 genes.

21100. r_YLL024C_peptide_translation
   2562 H2O + 1281 ATP + 1281 GTP + 59 Ala-tRNA(Ala) + 26 Arg-tRNA(Arg) + 32 Asn-tRNA(Asn) + 48 Asp-tRNA(Asp) + 3 Cys-tRNA(Cys) + 24 Gln-tRNA(Gln) + 53 Glu-tRNA(Glu) + 49 Gly-tRNA(Gly) + 5 His-tRNA(His) + 38 Ile-tRNA(Ile) + 48 Leu-tRNA(Leu) + 52 Lys-tRNA(Lys) + 9 Met-tRNA(Met) + 28 Phe-tRNA(Phe) + 28 Pro-tRNA(Pro) + 39 Ser-tRNA(Ser) + 45 Thr-tRNA(Thr) + Trp-tRNA(Trp) + 10 Tyr-tRNA(Tyr) + 43 Val-tRNA(Val) -> 2562 H+ + 2562 phosphate + 1281 ADP + 1281 GDP + 59 tRNA(Ala) + 26 tRNA(Arg) + 32 tRNA(Asn) + 48 tRNA(Asp) + 3 tRNA(Cys) + 24 tRNA(Gln) + 53 tRNA(Glu) + 49 tRNA(Gly) + 5 tRNA(His) + 38 tRNA(Ile) + 48 tRNA(Leu) + 52 tRNA(Lys) + 9 tRNA(Met) + 28 tRNA(Phe) + 28 tRNA(Pro) + 39 tRNA(Ser) + 45 tRNA(Thr) + tRNA(Trp) + 10 tRNA(Tyr) + 43 tRNA(Val) + YLL024C_peptide  (cytoplasm)

21101. r_YLL034C_peptide_translation
   3354 H2O + 1677 ATP + 1677 GTP + 51 Ala-tRNA(Ala) + 50 Arg-tRNA(Arg) + 36 Asn-tRNA(Asn) + 56 Asp-tRNA(Asp) + 9 Cys-tRNA(Cys) + 20 Gln-tRNA(Gln) + 80 Glu-tRNA(Glu) + 49 Gly-tRNA(Gly) + 4 His-tRNA(His) + 54 Ile-tRNA(Ile) + 87 Leu-tRNA(Leu) + 69 Lys-tRNA(Lys) + 23 Met-tRNA(Met) + 30 Phe-tRNA(Phe) + 41 Pro-tRNA(Pro) + 71 Ser-tRNA(Ser) + 46 Thr-tRNA(Thr) + 3 Trp-tRNA(Trp) + 9 Tyr-tRNA(Tyr) + 50 Val-tRNA(Val) -> 3354 H+ + 3354 phosphate + 1677 ADP + 1677 GDP + 51 tRNA(Ala) + 50 tRNA(Arg) + 36 tRNA(Asn) + 56 tRNA(Asp) + 9 tRNA(Cys) + 20 tRNA(Gln) + 80 tRNA(Glu) + 49 tRNA(Gly) + 4 tRNA(His) + 54 tRNA(Ile) + 87 tRNA(Leu) + 69 tRNA(Lys) + 23 tRNA(Met) + 30 tRNA(Phe) + 41 tRNA(Pro) + 71 tRNA(Ser) + 46 tRNA(Thr) + 3 tRNA(Trp) + 9 tRNA(Tyr) + 50 tRNA(Val) + YLL034C_peptide  (cytoplasm)

21102. r_YLL045C_peptide_translation
   1030 H2O + 515 ATP + 515 GTP + 35 Ala-tRNA(Ala) + 11 Arg-tRNA(Arg) + 12 Asn-tRNA(Asn) + 10 Asp-tRNA(Asp) + Cys-tRNA(Cys) + 9 Gln-tRNA(Gln) + 13 Glu-tRNA(Glu) + 13 Gly-tRNA(Gly) + 3 His-tRNA(His) + 12 Ile-tRNA(Ile) + 21 Leu-tRNA(Leu) + 37 Lys-tRNA(Lys) + 4 Met-tRNA(Met) + 7 Phe-tRNA(Phe) + 15 Pro-tRNA(Pro) + 12 Ser-tRNA(Ser) + 14 Thr-tRNA(Thr) + 2 Trp-tRNA(Trp) + 8 Tyr-tRNA(Tyr) + 18 Val-tRNA(Val) -> 1030 H+ + 1030 phosphate + 515 ADP + 515 GDP + 35 tRNA(Ala) + 11 tRNA(Arg) + 12 tRNA(Asn) + 10 tRNA(Asp) + tRNA(Cys) + 9 tRNA(Gln) + 13 tRNA(Glu) + 13 tRNA(Gly) + 3 tRNA(His) + 12 tRNA(Ile) + 21 tRNA(Leu) + 37 tRNA(Lys) + 4 tRNA(Met) + 7 tRNA(Phe) + 15 tRNA(Pro) + 12 tRNA(Ser) + 14 tRNA(Thr) + 2 tRNA(Trp) + 8 tRNA(Tyr) + 18 tRNA(Val) + YLL045C_peptide  (cytoplasm)

21103. r_YLR002C_peptide_translation
   2658 H2O + 1329 ATP + 1329 GTP + 40 Ala-tRNA(Ala) + 36 Arg-tRNA(Arg) + 42 Asn-tRNA(Asn) + 39 Asp-tRNA(Asp) + 8 Cys-tRNA(Cys) + 19 Gln-tRNA(Gln) + 69 Glu-tRNA(Glu) + 21 Gly-tRNA(Gly) + 9 His-tRNA(His) + 42 Ile-tRNA(Ile) + 71 Leu-tRNA(Leu) + 62 Lys-tRNA(Lys) + 16 Met-tRNA(Met) + 24 Phe-tRNA(Phe) + 25 Pro-tRNA(Pro) + 57 Ser-tRNA(Ser) + 33 Thr-tRNA(Thr) + 2 Trp-tRNA(Trp) + 16 Tyr-tRNA(Tyr) + 33 Val-tRNA(Val) -> 2658 H+ + 2658 phosphate + 1329 ADP + 1329 GDP + 40 tRNA(Ala) + 36 tRNA(Arg) + 42 tRNA(Asn) + 39 tRNA(Asp) + 8 tRNA(Cys) + 19 tRNA(Gln) + 69 tRNA(Glu) + 21 tRNA(Gly) + 9 tRNA(His) + 42 tRNA(Ile) + 71 tRNA(Leu) + 62 tRNA(Lys) + 16 tRNA(Met) + 24 tRNA(Phe) + 25 tRNA(Pro) + 57 tRNA(Ser) + 33 tRNA(Thr) + 2 tRNA(Trp) + 16 tRNA(Tyr) + 33 tRNA(Val) + YLR002C_peptide  (cytoplasm)

21104. r_YLR009W_peptide_translation
   802 H2O + 401 ATP + 401 GTP + 15 Ala-tRNA(Ala) + 26 Arg-tRNA(Arg) + 9 Asn-tRNA(Asn) + 7 Asp-tRNA(Asp) + 5 Cys-tRNA(Cys) + 8 Gln-tRNA(Gln) + 29 Glu-tRNA(Glu) + 4 Gly-tRNA(Gly) + 3 His-tRNA(His) + 9 Ile-tRNA(Ile) + 13 Leu-tRNA(Leu) + 23 Lys-tRNA(Lys) + 6 Met-tRNA(Met) + 10 Phe-tRNA(Phe) + 5 Pro-tRNA(Pro) + 9 Ser-tRNA(Ser) + 6 Thr-tRNA(Thr) + Trp-tRNA(Trp) + 4 Tyr-tRNA(Tyr) + 8 Val-tRNA(Val) -> 802 H+ + 802 phosphate + 401 ADP + 401 GDP + 15 tRNA(Ala) + 26 tRNA(Arg) + 9 tRNA(Asn) + 7 tRNA(Asp) + 5 tRNA(Cys) + 8 tRNA(Gln) + 29 tRNA(Glu) + 4 tRNA(Gly) + 3 tRNA(His) + 9 tRNA(Ile) + 13 tRNA(Leu) + 23 tRNA(Lys) + 6 tRNA(Met) + 10 tRNA(Phe) + 5 tRNA(Pro) + 9 tRNA(Ser) + 6 tRNA(Thr) + tRNA(Trp) + 4 tRNA(Tyr) + 8 tRNA(Val) + YLR009W_peptide  (cytoplasm)

21105. r_YLR022C_peptide_translation
   1006 H2O + 503 ATP + 503 GTP + 12 Ala-tRNA(Ala) + 9 Arg-tRNA(Arg) + 14 Asn-tRNA(Asn) + 12 Asp-tRNA(Asp) + 5 Cys-tRNA(Cys) + 14 Gln-tRNA(Gln) + 17 Glu-tRNA(Glu) + 8 Gly-tRNA(Gly) + 4 His-tRNA(His) + 21 Ile-tRNA(Ile) + 24 Leu-tRNA(Leu) + 30 Lys-tRNA(Lys) + 10 Met-tRNA(Met) + 4 Phe-tRNA(Phe) + 14 Pro-tRNA(Pro) + 14 Ser-tRNA(Ser) + 12 Thr-tRNA(Thr) + Trp-tRNA(Trp) + 4 Tyr-tRNA(Tyr) + 22 Val-tRNA(Val) -> 1006 H+ + 1006 phosphate + 503 ADP + 503 GDP + 12 tRNA(Ala) + 9 tRNA(Arg) + 14 tRNA(Asn) + 12 tRNA(Asp) + 5 tRNA(Cys) + 14 tRNA(Gln) + 17 tRNA(Glu) + 8 tRNA(Gly) + 4 tRNA(His) + 21 tRNA(Ile) + 24 tRNA(Leu) + 30 tRNA(Lys) + 10 tRNA(Met) + 4 tRNA(Phe) + 14 tRNA(Pro) + 14 tRNA(Ser) + 12 tRNA(Thr) + tRNA(Trp) + 4 tRNA(Tyr) + 22 tRNA(Val) + YLR022C_peptide  (cytoplasm)

21106. r_YLR029C_peptide_translation
   822 H2O + 411 ATP + 411 GTP + 15 Ala-tRNA(Ala) + 33 Arg-tRNA(Arg) + 12 Asn-tRNA(Asn) + 6 Asp-tRNA(Asp) + Cys-tRNA(Cys) + 10 Gln-tRNA(Gln) + 8 Glu-tRNA(Glu) + 13 Gly-tRNA(Gly) + 5 His-tRNA(His) + 6 Ile-tRNA(Ile) + 13 Leu-tRNA(Leu) + 22 Lys-tRNA(Lys) + 2 Met-tRNA(Met) + 4 Phe-tRNA(Phe) + 7 Pro-tRNA(Pro) + 6 Ser-tRNA(Ser) + 10 Thr-tRNA(Thr) + 5 Trp-tRNA(Trp) + 12 Tyr-tRNA(Tyr) + 15 Val-tRNA(Val) -> 822 H+ + 822 phosphate + 411 ADP + 411 GDP + 15 tRNA(Ala) + 33 tRNA(Arg) + 12 tRNA(Asn) + 6 tRNA(Asp) + tRNA(Cys) + 10 tRNA(Gln) + 8 tRNA(Glu) + 13 tRNA(Gly) + 5 tRNA(His) + 6 tRNA(Ile) + 13 tRNA(Leu) + 22 tRNA(Lys) + 2 tRNA(Met) + 4 tRNA(Phe) + 7 tRNA(Pro) + 6 tRNA(Ser) + 10 tRNA(Thr) + 5 tRNA(Trp) + 12 tRNA(Tyr) + 15 tRNA(Val) + YLR029C_peptide  (cytoplasm)

21107. r_YLR048W_peptide_translation
   1014 H2O + 507 ATP + 507 GTP + 32 Ala-tRNA(Ala) + 15 Arg-tRNA(Arg) + 12 Asn-tRNA(Asn) + 12 Asp-tRNA(Asp) + Cys-tRNA(Cys) + 8 Gln-tRNA(Gln) + 27 Glu-tRNA(Glu) + 12 Gly-tRNA(Gly) + 5 His-tRNA(His) + 15 Ile-tRNA(Ile) + 20 Leu-tRNA(Leu) + 7 Lys-tRNA(Lys) + 3 Met-tRNA(Met) + 8 Phe-tRNA(Phe) + 16 Pro-tRNA(Pro) + 10 Ser-tRNA(Ser) + 15 Thr-tRNA(Thr) + 5 Trp-tRNA(Trp) + 7 Tyr-tRNA(Tyr) + 23 Val-tRNA(Val) -> 1014 H+ + 1014 phosphate + 507 ADP + 507 GDP + 32 tRNA(Ala) + 15 tRNA(Arg) + 12 tRNA(Asn) + 12 tRNA(Asp) + tRNA(Cys) + 8 tRNA(Gln) + 27 tRNA(Glu) + 12 tRNA(Gly) + 5 tRNA(His) + 15 tRNA(Ile) + 20 tRNA(Leu) + 7 tRNA(Lys) + 3 tRNA(Met) + 8 tRNA(Phe) + 16 tRNA(Pro) + 10 tRNA(Ser) + 15 tRNA(Thr) + 5 tRNA(Trp) + 7 tRNA(Tyr) + 23 tRNA(Val) + YLR048W_peptide  (cytoplasm)

21108. r_YLR059C_peptide_translation
   1082 H2O + 541 ATP + 541 GTP + 17 Ala-tRNA(Ala) + 17 Arg-tRNA(Arg) + 11 Asn-tRNA(Asn) + 14 Asp-tRNA(Asp) + 4 Cys-tRNA(Cys) + 13 Gln-tRNA(Gln) + 20 Glu-tRNA(Glu) + 10 Gly-tRNA(Gly) + 10 His-tRNA(His) + 18 Ile-tRNA(Ile) + 23 Leu-tRNA(Leu) + 15 Lys-tRNA(Lys) + 10 Met-tRNA(Met) + 7 Phe-tRNA(Phe) + 15 Pro-tRNA(Pro) + 22 Ser-tRNA(Ser) + 12 Thr-tRNA(Thr) + 4 Trp-tRNA(Trp) + 10 Tyr-tRNA(Tyr) + 18 Val-tRNA(Val) -> 1082 H+ + 1082 phosphate + 541 ADP + 541 GDP + 17 tRNA(Ala) + 17 tRNA(Arg) + 11 tRNA(Asn) + 14 tRNA(Asp) + 4 tRNA(Cys) + 13 tRNA(Gln) + 20 tRNA(Glu) + 10 tRNA(Gly) + 10 tRNA(His) + 18 tRNA(Ile) + 23 tRNA(Leu) + 15 tRNA(Lys) + 10 tRNA(Met) + 7 tRNA(Phe) + 15 tRNA(Pro) + 22 tRNA(Ser) + 12 tRNA(Thr) + 4 tRNA(Trp) + 10 tRNA(Tyr) + 18 tRNA(Val) + YLR059C_peptide  (cytoplasm)

21109. r_YLR061W_peptide_translation
   490 H2O + 245 ATP + 245 GTP + 8 Ala-tRNA(Ala) + 4 Arg-tRNA(Arg) + 6 Asn-tRNA(Asn) + 7 Asp-tRNA(Asp) + 3 Gln-tRNA(Gln) + 11 Glu-tRNA(Glu) + 6 Gly-tRNA(Gly) + His-tRNA(His) + 4 Ile-tRNA(Ile) + 7 Leu-tRNA(Leu) + 13 Lys-tRNA(Lys) + 2 Met-tRNA(Met) + 5 Phe-tRNA(Phe) + 4 Pro-tRNA(Pro) + 7 Ser-tRNA(Ser) + 13 Thr-tRNA(Thr) + Trp-tRNA(Trp) + 7 Tyr-tRNA(Tyr) + 13 Val-tRNA(Val) -> 490 H+ + 490 phosphate + 245 ADP + 245 GDP + 8 tRNA(Ala) + 4 tRNA(Arg) + 6 tRNA(Asn) + 7 tRNA(Asp) + 3 tRNA(Gln) + 11 tRNA(Glu) + 6 tRNA(Gly) + tRNA(His) + 4 tRNA(Ile) + 7 tRNA(Leu) + 13 tRNA(Lys) + 2 tRNA(Met) + 5 tRNA(Phe) + 4 tRNA(Pro) + 7 tRNA(Ser) + 13 tRNA(Thr) + tRNA(Trp) + 7 tRNA(Tyr) + 13 tRNA(Val) + YLR061W_peptide  (cytoplasm)

21110. r_YLR068W_peptide_translation
   610 H2O + 305 ATP + 305 GTP + 6 Ala-tRNA(Ala) + 17 Arg-tRNA(Arg) + 4 Asn-tRNA(Asn) + 8 Asp-tRNA(Asp) + 10 Gln-tRNA(Gln) + 17 Glu-tRNA(Glu) + 5 Gly-tRNA(Gly) + 8 Ile-tRNA(Ile) + 10 Leu-tRNA(Leu) + 33 Lys-tRNA(Lys) + 4 Met-tRNA(Met) + 2 Phe-tRNA(Phe) + 4 Pro-tRNA(Pro) + 4 Ser-tRNA(Ser) + 11 Thr-tRNA(Thr) + 4 Tyr-tRNA(Tyr) + 5 Val-tRNA(Val) -> 610 H+ + 610 phosphate + 305 ADP + 305 GDP + 6 tRNA(Ala) + 17 tRNA(Arg) + 4 tRNA(Asn) + 8 tRNA(Asp) + 10 tRNA(Gln) + 17 tRNA(Glu) + 5 tRNA(Gly) + 8 tRNA(Ile) + 10 tRNA(Leu) + 33 tRNA(Lys) + 4 tRNA(Met) + 2 tRNA(Phe) + 4 tRNA(Pro) + 4 tRNA(Ser) + 11 tRNA(Thr) + 4 tRNA(Tyr) + 5 tRNA(Val) + YLR068W_peptide  (cytoplasm)

21111. r_YLR074C_peptide_translation
   670 H2O + 335 ATP + 335 GTP + 18 Ala-tRNA(Ala) + 9 Arg-tRNA(Arg) + 8 Asn-tRNA(Asn) + 7 Asp-tRNA(Asp) + 2 Cys-tRNA(Cys) + 6 Gln-tRNA(Gln) + 14 Glu-tRNA(Glu) + 7 Gly-tRNA(Gly) + 5 His-tRNA(His) + 4 Ile-tRNA(Ile) + 17 Leu-tRNA(Leu) + 16 Lys-tRNA(Lys) + 3 Met-tRNA(Met) + Phe-tRNA(Phe) + 6 Pro-tRNA(Pro) + 10 Ser-tRNA(Ser) + 16 Thr-tRNA(Thr) + Trp-tRNA(Trp) + 7 Tyr-tRNA(Tyr) + 10 Val-tRNA(Val) -> 670 H+ + 670 phosphate + 335 ADP + 335 GDP + 18 tRNA(Ala) + 9 tRNA(Arg) + 8 tRNA(Asn) + 7 tRNA(Asp) + 2 tRNA(Cys) + 6 tRNA(Gln) + 14 tRNA(Glu) + 7 tRNA(Gly) + 5 tRNA(His) + 4 tRNA(Ile) + 17 tRNA(Leu) + 16 tRNA(Lys) + 3 tRNA(Met) + tRNA(Phe) + 6 tRNA(Pro) + 10 tRNA(Ser) + 16 tRNA(Thr) + tRNA(Trp) + 7 tRNA(Tyr) + 10 tRNA(Val) + YLR074C_peptide  (cytoplasm)

21112. r_YLR075W_peptide_translation
   890 H2O + 445 ATP + 445 GTP + 20 Ala-tRNA(Ala) + 22 Arg-tRNA(Arg) + 9 Asn-tRNA(Asn) + 11 Asp-tRNA(Asp) + 4 Cys-tRNA(Cys) + 8 Gln-tRNA(Gln) + 12 Glu-tRNA(Glu) + 14 Gly-tRNA(Gly) + 5 His-tRNA(His) + 10 Ile-tRNA(Ile) + 17 Leu-tRNA(Leu) + 22 Lys-tRNA(Lys) + 5 Met-tRNA(Met) + 10 Phe-tRNA(Phe) + 10 Pro-tRNA(Pro) + 12 Ser-tRNA(Ser) + 5 Thr-tRNA(Thr) + 2 Trp-tRNA(Trp) + 9 Tyr-tRNA(Tyr) + 15 Val-tRNA(Val) -> 890 H+ + 890 phosphate + 445 ADP + 445 GDP + 20 tRNA(Ala) + 22 tRNA(Arg) + 9 tRNA(Asn) + 11 tRNA(Asp) + 4 tRNA(Cys) + 8 tRNA(Gln) + 12 tRNA(Glu) + 14 tRNA(Gly) + 5 tRNA(His) + 10 tRNA(Ile) + 17 tRNA(Leu) + 22 tRNA(Lys) + 5 tRNA(Met) + 10 tRNA(Phe) + 10 tRNA(Pro) + 12 tRNA(Ser) + 5 tRNA(Thr) + 2 tRNA(Trp) + 9 tRNA(Tyr) + 15 tRNA(Val) + YLR075W_peptide  (cytoplasm)

21113. r_YLR106C_peptide_translation
   19646 H2O + 9823 ATP + 9823 GTP + 263 Ala-tRNA(Ala) + 195 Arg-tRNA(Arg) + 288 Asn-tRNA(Asn) + 362 Asp-tRNA(Asp) + 39 Cys-tRNA(Cys) + 179 Gln-tRNA(Gln) + 435 Glu-tRNA(Glu) + 210 Gly-tRNA(Gly) + 79 His-tRNA(His) + 343 Ile-tRNA(Ile) + 565 Leu-tRNA(Leu) + 369 Lys-tRNA(Lys) + 97 Met-tRNA(Met) + 226 Phe-tRNA(Phe) + 157 Pro-tRNA(Pro) + 400 Ser-tRNA(Ser) + 263 Thr-tRNA(Thr) + 53 Trp-tRNA(Trp) + 137 Tyr-tRNA(Tyr) + 251 Val-tRNA(Val) -> 19646 H+ + 19646 phosphate + 9823 ADP + 9823 GDP + 263 tRNA(Ala) + 195 tRNA(Arg) + 288 tRNA(Asn) + 362 tRNA(Asp) + 39 tRNA(Cys) + 179 tRNA(Gln) + 435 tRNA(Glu) + 210 tRNA(Gly) + 79 tRNA(His) + 343 tRNA(Ile) + 565 tRNA(Leu) + 369 tRNA(Lys) + 97 tRNA(Met) + 226 tRNA(Phe) + 157 tRNA(Pro) + 400 tRNA(Ser) + 263 tRNA(Thr) + 53 tRNA(Trp) + 137 tRNA(Tyr) + 251 tRNA(Val) + YLR106C_peptide  (cytoplasm)

21114. r_YLR129W_peptide_translation
   3778 H2O + 1889 ATP + 1889 GTP + 53 Ala-tRNA(Ala) + 30 Arg-tRNA(Arg) + 35 Asn-tRNA(Asn) + 68 Asp-tRNA(Asp) + 13 Cys-tRNA(Cys) + 33 Gln-tRNA(Gln) + 68 Glu-tRNA(Glu) + 58 Gly-tRNA(Gly) + 24 His-tRNA(His) + 65 Ile-tRNA(Ile) + 105 Leu-tRNA(Leu) + 85 Lys-tRNA(Lys) + 16 Met-tRNA(Met) + 41 Phe-tRNA(Phe) + 21 Pro-tRNA(Pro) + 79 Ser-tRNA(Ser) + 59 Thr-tRNA(Thr) + 19 Trp-tRNA(Trp) + 22 Tyr-tRNA(Tyr) + 50 Val-tRNA(Val) -> 3778 H+ + 3778 phosphate + 1889 ADP + 1889 GDP + 53 tRNA(Ala) + 30 tRNA(Arg) + 35 tRNA(Asn) + 68 tRNA(Asp) + 13 tRNA(Cys) + 33 tRNA(Gln) + 68 tRNA(Glu) + 58 tRNA(Gly) + 24 tRNA(His) + 65 tRNA(Ile) + 105 tRNA(Leu) + 85 tRNA(Lys) + 16 tRNA(Met) + 41 tRNA(Phe) + 21 tRNA(Pro) + 79 tRNA(Ser) + 59 tRNA(Thr) + 19 tRNA(Trp) + 22 tRNA(Tyr) + 50 tRNA(Val) + YLR129W_peptide  (cytoplasm)

21115. r_YLR167W_peptide_translation
   614 H2O + 307 ATP + 307 GTP + 6 Ala-tRNA(Ala) + 8 Arg-tRNA(Arg) + 5 Asn-tRNA(Asn) + 8 Asp-tRNA(Asp) + 4 Cys-tRNA(Cys) + 6 Gln-tRNA(Gln) + 7 Glu-tRNA(Glu) + 11 Gly-tRNA(Gly) + 5 His-tRNA(His) + 8 Ile-tRNA(Ile) + 14 Leu-tRNA(Leu) + 25 Lys-tRNA(Lys) + 2 Met-tRNA(Met) + 3 Phe-tRNA(Phe) + 4 Pro-tRNA(Pro) + 8 Ser-tRNA(Ser) + 11 Thr-tRNA(Thr) + 6 Tyr-tRNA(Tyr) + 12 Val-tRNA(Val) -> 614 H+ + 614 phosphate + 307 ADP + 307 GDP + 6 tRNA(Ala) + 8 tRNA(Arg) + 5 tRNA(Asn) + 8 tRNA(Asp) + 4 tRNA(Cys) + 6 tRNA(Gln) + 7 tRNA(Glu) + 11 tRNA(Gly) + 5 tRNA(His) + 8 tRNA(Ile) + 14 tRNA(Leu) + 25 tRNA(Lys) + 2 tRNA(Met) + 3 tRNA(Phe) + 4 tRNA(Pro) + 8 tRNA(Ser) + 11 tRNA(Thr) + 6 tRNA(Tyr) + 12 tRNA(Val) + YLR167W_peptide  (cytoplasm)

21116. r_YLR175W_peptide_translation
   1938 H2O + 969 ATP + 969 GTP + 27 Ala-tRNA(Ala) + 27 Arg-tRNA(Arg) + 14 Asn-tRNA(Asn) + 31 Asp-tRNA(Asp) + 9 Cys-tRNA(Cys) + 13 Gln-tRNA(Gln) + 48 Glu-tRNA(Glu) + 29 Gly-tRNA(Gly) + 8 His-tRNA(His) + 23 Ile-tRNA(Ile) + 44 Leu-tRNA(Leu) + 65 Lys-tRNA(Lys) + 11 Met-tRNA(Met) + 5 Phe-tRNA(Phe) + 17 Pro-tRNA(Pro) + 36 Ser-tRNA(Ser) + 22 Thr-tRNA(Thr) + 6 Trp-tRNA(Trp) + 14 Tyr-tRNA(Tyr) + 35 Val-tRNA(Val) -> 1938 H+ + 1938 phosphate + 969 ADP + 969 GDP + 27 tRNA(Ala) + 27 tRNA(Arg) + 14 tRNA(Asn) + 31 tRNA(Asp) + 9 tRNA(Cys) + 13 tRNA(Gln) + 48 tRNA(Glu) + 29 tRNA(Gly) + 8 tRNA(His) + 23 tRNA(Ile) + 44 tRNA(Leu) + 65 tRNA(Lys) + 11 tRNA(Met) + 5 tRNA(Phe) + 17 tRNA(Pro) + 36 tRNA(Ser) + 22 tRNA(Thr) + 6 tRNA(Trp) + 14 tRNA(Tyr) + 35 tRNA(Val) + YLR175W_peptide  (cytoplasm)

21117. r_YLR185W_peptide_translation
   358 H2O + 179 ATP + 179 GTP + 7 Ala-tRNA(Ala) + 11 Arg-tRNA(Arg) + 4 Asn-tRNA(Asn) + 4 Cys-tRNA(Cys) + 2 Gln-tRNA(Gln) + 10 Gly-tRNA(Gly) + 5 His-tRNA(His) + 2 Leu-tRNA(Leu) + 11 Lys-tRNA(Lys) + 3 Met-tRNA(Met) + 4 Phe-tRNA(Phe) + 2 Pro-tRNA(Pro) + 10 Ser-tRNA(Ser) + 8 Thr-tRNA(Thr) + Trp-tRNA(Trp) + 3 Tyr-tRNA(Tyr) + 2 Val-tRNA(Val) -> 358 H+ + 358 phosphate + 179 ADP + 179 GDP + 7 tRNA(Ala) + 11 tRNA(Arg) + 4 tRNA(Asn) + 4 tRNA(Cys) + 2 tRNA(Gln) + 10 tRNA(Gly) + 5 tRNA(His) + 2 tRNA(Leu) + 11 tRNA(Lys) + 3 tRNA(Met) + 4 tRNA(Phe) + 2 tRNA(Pro) + 10 tRNA(Ser) + 8 tRNA(Thr) + tRNA(Trp) + 3 tRNA(Tyr) + 2 tRNA(Val) + YLR185W_peptide  (cytoplasm)

21118. r_YLR186W_peptide_translation
   1014 H2O + 507 ATP + 507 GTP + 16 Ala-tRNA(Ala) + 13 Arg-tRNA(Arg) + 9 Asn-tRNA(Asn) + 20 Asp-tRNA(Asp) + 6 Cys-tRNA(Cys) + 8 Gln-tRNA(Gln) + 11 Glu-tRNA(Glu) + 14 Gly-tRNA(Gly) + 6 His-tRNA(His) + 17 Ile-tRNA(Ile) + 28 Leu-tRNA(Leu) + 22 Lys-tRNA(Lys) + 7 Met-tRNA(Met) + 6 Phe-tRNA(Phe) + 13 Pro-tRNA(Pro) + 19 Ser-tRNA(Ser) + 11 Thr-tRNA(Thr) + Trp-tRNA(Trp) + 5 Tyr-tRNA(Tyr) + 21 Val-tRNA(Val) -> 1014 H+ + 1014 phosphate + 507 ADP + 507 GDP + 16 tRNA(Ala) + 13 tRNA(Arg) + 9 tRNA(Asn) + 20 tRNA(Asp) + 6 tRNA(Cys) + 8 tRNA(Gln) + 11 tRNA(Glu) + 14 tRNA(Gly) + 6 tRNA(His) + 17 tRNA(Ile) + 28 tRNA(Leu) + 22 tRNA(Lys) + 7 tRNA(Met) + 6 tRNA(Phe) + 13 tRNA(Pro) + 19 tRNA(Ser) + 11 tRNA(Thr) + tRNA(Trp) + 5 tRNA(Tyr) + 21 tRNA(Val) + YLR186W_peptide  (cytoplasm)

21119. r_YLR197W_peptide_translation
   2022 H2O + 1011 ATP + 1011 GTP + 44 Ala-tRNA(Ala) + 18 Arg-tRNA(Arg) + 25 Asn-tRNA(Asn) + 33 Asp-tRNA(Asp) + 4 Cys-tRNA(Cys) + 19 Gln-tRNA(Gln) + 46 Glu-tRNA(Glu) + 25 Gly-tRNA(Gly) + 8 His-tRNA(His) + 29 Ile-tRNA(Ile) + 53 Leu-tRNA(Leu) + 71 Lys-tRNA(Lys) + 8 Met-tRNA(Met) + 18 Phe-tRNA(Phe) + 13 Pro-tRNA(Pro) + 37 Ser-tRNA(Ser) + 14 Thr-tRNA(Thr) + 2 Trp-tRNA(Trp) + 15 Tyr-tRNA(Tyr) + 23 Val-tRNA(Val) -> 2022 H+ + 2022 phosphate + 1011 ADP + 1011 GDP + 44 tRNA(Ala) + 18 tRNA(Arg) + 25 tRNA(Asn) + 33 tRNA(Asp) + 4 tRNA(Cys) + 19 tRNA(Gln) + 46 tRNA(Glu) + 25 tRNA(Gly) + 8 tRNA(His) + 29 tRNA(Ile) + 53 tRNA(Leu) + 71 tRNA(Lys) + 8 tRNA(Met) + 18 tRNA(Phe) + 13 tRNA(Pro) + 37 tRNA(Ser) + 14 tRNA(Thr) + 2 tRNA(Trp) + 15 tRNA(Tyr) + 23 tRNA(Val) + YLR197W_peptide  (cytoplasm)

21120. r_YLR221C_peptide_translation
   886 H2O + 443 ATP + 443 GTP + 13 Ala-tRNA(Ala) + 9 Arg-tRNA(Arg) + 17 Asn-tRNA(Asn) + 19 Asp-tRNA(Asp) + 4 Gln-tRNA(Gln) + 29 Glu-tRNA(Glu) + 11 Gly-tRNA(Gly) + 2 His-tRNA(His) + 16 Ile-tRNA(Ile) + 18 Leu-tRNA(Leu) + 25 Lys-tRNA(Lys) + 5 Met-tRNA(Met) + 6 Phe-tRNA(Phe) + 5 Pro-tRNA(Pro) + 24 Ser-tRNA(Ser) + 6 Thr-tRNA(Thr) + 3 Tyr-tRNA(Tyr) + 9 Val-tRNA(Val) -> 886 H+ + 886 phosphate + 443 ADP + 443 GDP + 13 tRNA(Ala) + 9 tRNA(Arg) + 17 tRNA(Asn) + 19 tRNA(Asp) + 4 tRNA(Gln) + 29 tRNA(Glu) + 11 tRNA(Gly) + 2 tRNA(His) + 16 tRNA(Ile) + 18 tRNA(Leu) + 25 tRNA(Lys) + 5 tRNA(Met) + 6 tRNA(Phe) + 5 tRNA(Pro) + 24 tRNA(Ser) + 6 tRNA(Thr) + 3 tRNA(Tyr) + 9 tRNA(Val) + YLR221C_peptide  (cytoplasm)

21121. r_YLR222C_peptide_translation
   3274 H2O + 1637 ATP + 1637 GTP + 49 Ala-tRNA(Ala) + 24 Arg-tRNA(Arg) + 44 Asn-tRNA(Asn) + 60 Asp-tRNA(Asp) + 13 Cys-tRNA(Cys) + 31 Gln-tRNA(Gln) + 49 Glu-tRNA(Glu) + 49 Gly-tRNA(Gly) + 19 His-tRNA(His) + 72 Ile-tRNA(Ile) + 90 Leu-tRNA(Leu) + 58 Lys-tRNA(Lys) + 18 Met-tRNA(Met) + 21 Phe-tRNA(Phe) + 24 Pro-tRNA(Pro) + 66 Ser-tRNA(Ser) + 51 Thr-tRNA(Thr) + 14 Trp-tRNA(Trp) + 21 Tyr-tRNA(Tyr) + 45 Val-tRNA(Val) -> 3274 H+ + 3274 phosphate + 1637 ADP + 1637 GDP + 49 tRNA(Ala) + 24 tRNA(Arg) + 44 tRNA(Asn) + 60 tRNA(Asp) + 13 tRNA(Cys) + 31 tRNA(Gln) + 49 tRNA(Glu) + 49 tRNA(Gly) + 19 tRNA(His) + 72 tRNA(Ile) + 90 tRNA(Leu) + 58 tRNA(Lys) + 18 tRNA(Met) + 21 tRNA(Phe) + 24 tRNA(Pro) + 66 tRNA(Ser) + 51 tRNA(Thr) + 14 tRNA(Trp) + 21 tRNA(Tyr) + 45 tRNA(Val) + YLR222C_peptide  (cytoplasm)

21122. r_YLR264W_peptide_translation
   274 H2O + 137 ATP + 137 GTP + 2 Ala-tRNA(Ala) + 10 Arg-tRNA(Arg) + 2 Asn-tRNA(Asn) + 3 Asp-tRNA(Asp) + Gln-tRNA(Gln) + 6 Glu-tRNA(Glu) + 5 Gly-tRNA(Gly) + 3 Ile-tRNA(Ile) + 6 Leu-tRNA(Leu) + 4 Lys-tRNA(Lys) + 3 Met-tRNA(Met) + Phe-tRNA(Phe) + 2 Pro-tRNA(Pro) + 4 Ser-tRNA(Ser) + 6 Thr-tRNA(Thr) + 10 Val-tRNA(Val) -> 274 H+ + 274 phosphate + 137 ADP + 137 GDP + 2 tRNA(Ala) + 10 tRNA(Arg) + 2 tRNA(Asn) + 3 tRNA(Asp) + tRNA(Gln) + 6 tRNA(Glu) + 5 tRNA(Gly) + 3 tRNA(Ile) + 6 tRNA(Leu) + 4 tRNA(Lys) + 3 tRNA(Met) + tRNA(Phe) + 2 tRNA(Pro) + 4 tRNA(Ser) + 6 tRNA(Thr) + 10 tRNA(Val) + YLR264W_peptide  (cytoplasm)

21123. r_YLR276C_peptide_translation
   2382 H2O + 1191 ATP + 1191 GTP + 27 Ala-tRNA(Ala) + 26 Arg-tRNA(Arg) + 31 Asn-tRNA(Asn) + 34 Asp-tRNA(Asp) + 5 Cys-tRNA(Cys) + 32 Gln-tRNA(Gln) + 45 Glu-tRNA(Glu) + 29 Gly-tRNA(Gly) + 13 His-tRNA(His) + 38 Ile-tRNA(Ile) + 69 Leu-tRNA(Leu) + 70 Lys-tRNA(Lys) + 8 Met-tRNA(Met) + 25 Phe-tRNA(Phe) + 22 Pro-tRNA(Pro) + 33 Ser-tRNA(Ser) + 28 Thr-tRNA(Thr) + 20 Tyr-tRNA(Tyr) + 40 Val-tRNA(Val) -> 2382 H+ + 2382 phosphate + 1191 ADP + 1191 GDP + 27 tRNA(Ala) + 26 tRNA(Arg) + 31 tRNA(Asn) + 34 tRNA(Asp) + 5 tRNA(Cys) + 32 tRNA(Gln) + 45 tRNA(Glu) + 29 tRNA(Gly) + 13 tRNA(His) + 38 tRNA(Ile) + 69 tRNA(Leu) + 70 tRNA(Lys) + 8 tRNA(Met) + 25 tRNA(Phe) + 22 tRNA(Pro) + 33 tRNA(Ser) + 28 tRNA(Thr) + 20 tRNA(Tyr) + 40 tRNA(Val) + YLR276C_peptide  (cytoplasm)

21124. r_YLR287C_A_peptide_translation
   258 H2O + 129 ATP + 129 GTP + 4 Ala-tRNA(Ala) + 7 Arg-tRNA(Arg) + 3 Asn-tRNA(Asn) + 2 Gln-tRNA(Gln) + 2 Glu-tRNA(Glu) + 5 Gly-tRNA(Gly) + His-tRNA(His) + 4 Leu-tRNA(Leu) + 11 Lys-tRNA(Lys) + 3 Met-tRNA(Met) + Phe-tRNA(Phe) + 5 Pro-tRNA(Pro) + 3 Ser-tRNA(Ser) + 4 Thr-tRNA(Thr) + 2 Tyr-tRNA(Tyr) + 7 Val-tRNA(Val) -> 258 H+ + 258 phosphate + 129 ADP + 129 GDP + 4 tRNA(Ala) + 7 tRNA(Arg) + 3 tRNA(Asn) + 2 tRNA(Gln) + 2 tRNA(Glu) + 5 tRNA(Gly) + tRNA(His) + 4 tRNA(Leu) + 11 tRNA(Lys) + 3 tRNA(Met) + tRNA(Phe) + 5 tRNA(Pro) + 3 tRNA(Ser) + 4 tRNA(Thr) + 2 tRNA(Tyr) + 7 tRNA(Val) + YLR287C_A_peptide  (cytoplasm)

21125. r_YLR325C_peptide_translation
   318 H2O + 159 ATP + 159 GTP + 6 Ala-tRNA(Ala) + 6 Arg-tRNA(Arg) + 4 Asn-tRNA(Asn) + 3 Asp-tRNA(Asp) + 3 Gln-tRNA(Gln) + 2 Glu-tRNA(Glu) + 3 Gly-tRNA(Gly) + 5 Ile-tRNA(Ile) + 9 Leu-tRNA(Leu) + 13 Lys-tRNA(Lys) + 2 Met-tRNA(Met) + 3 Phe-tRNA(Phe) + 3 Pro-tRNA(Pro) + 4 Ser-tRNA(Ser) + 7 Thr-tRNA(Thr) + Tyr-tRNA(Tyr) + 5 Val-tRNA(Val) -> 318 H+ + 318 phosphate + 159 ADP + 159 GDP + 6 tRNA(Ala) + 6 tRNA(Arg) + 4 tRNA(Asn) + 3 tRNA(Asp) + 3 tRNA(Gln) + 2 tRNA(Glu) + 3 tRNA(Gly) + 5 tRNA(Ile) + 9 tRNA(Leu) + 13 tRNA(Lys) + 2 tRNA(Met) + 3 tRNA(Phe) + 3 tRNA(Pro) + 4 tRNA(Ser) + 7 tRNA(Thr) + tRNA(Tyr) + 5 tRNA(Val) + YLR325C_peptide  (cytoplasm)

21126. r_YLR333C_peptide_translation
   438 H2O + 219 ATP + 219 GTP + 15 Ala-tRNA(Ala) + 7 Arg-tRNA(Arg) + 4 Asp-tRNA(Asp) + 5 Gln-tRNA(Gln) + 5 Glu-tRNA(Glu) + 5 Gly-tRNA(Gly) + 3 His-tRNA(His) + 8 Ile-tRNA(Ile) + 9 Leu-tRNA(Leu) + 18 Lys-tRNA(Lys) + 3 Met-tRNA(Met) + 4 Pro-tRNA(Pro) + 10 Ser-tRNA(Ser) + 2 Thr-tRNA(Thr) + Trp-tRNA(Trp) + 4 Tyr-tRNA(Tyr) + 6 Val-tRNA(Val) -> 438 H+ + 438 phosphate + 219 ADP + 219 GDP + 15 tRNA(Ala) + 7 tRNA(Arg) + 4 tRNA(Asp) + 5 tRNA(Gln) + 5 tRNA(Glu) + 5 tRNA(Gly) + 3 tRNA(His) + 8 tRNA(Ile) + 9 tRNA(Leu) + 18 tRNA(Lys) + 3 tRNA(Met) + 4 tRNA(Pro) + 10 tRNA(Ser) + 2 tRNA(Thr) + tRNA(Trp) + 4 tRNA(Tyr) + 6 tRNA(Val) + YLR333C_peptide  (cytoplasm)

21127. r_YLR336C_peptide_translation
   3602 H2O + 1801 ATP + 1801 GTP + 50 Ala-tRNA(Ala) + 49 Arg-tRNA(Arg) + 58 Asn-tRNA(Asn) + 77 Asp-tRNA(Asp) + 5 Cys-tRNA(Cys) + 24 Gln-tRNA(Gln) + 75 Glu-tRNA(Glu) + 42 Gly-tRNA(Gly) + 12 His-tRNA(His) + 66 Ile-tRNA(Ile) + 90 Leu-tRNA(Leu) + 90 Lys-tRNA(Lys) + 20 Met-tRNA(Met) + 37 Phe-tRNA(Phe) + 19 Pro-tRNA(Pro) + 95 Ser-tRNA(Ser) + 27 Thr-tRNA(Thr) + 9 Trp-tRNA(Trp) + 27 Tyr-tRNA(Tyr) + 28 Val-tRNA(Val) -> 3602 H+ + 3602 phosphate + 1801 ADP + 1801 GDP + 50 tRNA(Ala) + 49 tRNA(Arg) + 58 tRNA(Asn) + 77 tRNA(Asp) + 5 tRNA(Cys) + 24 tRNA(Gln) + 75 tRNA(Glu) + 42 tRNA(Gly) + 12 tRNA(His) + 66 tRNA(Ile) + 90 tRNA(Leu) + 90 tRNA(Lys) + 20 tRNA(Met) + 37 tRNA(Phe) + 19 tRNA(Pro) + 95 tRNA(Ser) + 27 tRNA(Thr) + 9 tRNA(Trp) + 27 tRNA(Tyr) + 28 tRNA(Val) + YLR336C_peptide  (cytoplasm)

21128. r_YLR340W_peptide_translation
   1254 H2O + 627 ATP + 627 GTP + 36 Ala-tRNA(Ala) + 13 Arg-tRNA(Arg) + 14 Asn-tRNA(Asn) + 17 Asp-tRNA(Asp) + 6 Gln-tRNA(Gln) + 27 Glu-tRNA(Glu) + 22 Gly-tRNA(Gly) + 4 His-tRNA(His) + 18 Ile-tRNA(Ile) + 25 Leu-tRNA(Leu) + 15 Lys-tRNA(Lys) + 7 Met-tRNA(Met) + 15 Phe-tRNA(Phe) + 15 Pro-tRNA(Pro) + 22 Ser-tRNA(Ser) + 14 Thr-tRNA(Thr) + Trp-tRNA(Trp) + 9 Tyr-tRNA(Tyr) + 33 Val-tRNA(Val) -> 1254 H+ + 1254 phosphate + 627 ADP + 627 GDP + 36 tRNA(Ala) + 13 tRNA(Arg) + 14 tRNA(Asn) + 17 tRNA(Asp) + 6 tRNA(Gln) + 27 tRNA(Glu) + 22 tRNA(Gly) + 4 tRNA(His) + 18 tRNA(Ile) + 25 tRNA(Leu) + 15 tRNA(Lys) + 7 tRNA(Met) + 15 tRNA(Phe) + 15 tRNA(Pro) + 22 tRNA(Ser) + 14 tRNA(Thr) + tRNA(Trp) + 9 tRNA(Tyr) + 33 tRNA(Val) + YLR340W_peptide  (cytoplasm)

21129. r_YLR344W_peptide_translation
   514 H2O + 257 ATP + 257 GTP + 10 Ala-tRNA(Ala) + 12 Arg-tRNA(Arg) + 2 Asn-tRNA(Asn) + 7 Asp-tRNA(Asp) + 6 Gln-tRNA(Gln) + 5 Glu-tRNA(Glu) + 7 Gly-tRNA(Gly) + 2 His-tRNA(His) + 6 Ile-tRNA(Ile) + 14 Leu-tRNA(Leu) + 18 Lys-tRNA(Lys) + 2 Met-tRNA(Met) + 2 Phe-tRNA(Phe) + 5 Pro-tRNA(Pro) + 12 Ser-tRNA(Ser) + 3 Thr-tRNA(Thr) + 3 Tyr-tRNA(Tyr) + 12 Val-tRNA(Val) -> 514 H+ + 514 phosphate + 257 ADP + 257 GDP + 10 tRNA(Ala) + 12 tRNA(Arg) + 2 tRNA(Asn) + 7 tRNA(Asp) + 6 tRNA(Gln) + 5 tRNA(Glu) + 7 tRNA(Gly) + 2 tRNA(His) + 6 tRNA(Ile) + 14 tRNA(Leu) + 18 tRNA(Lys) + 2 tRNA(Met) + 2 tRNA(Phe) + 5 tRNA(Pro) + 12 tRNA(Ser) + 3 tRNA(Thr) + 3 tRNA(Tyr) + 12 tRNA(Val) + YLR344W_peptide  (cytoplasm)

21130. r_YLR367W_peptide_translation
   526 H2O + 263 ATP + 263 GTP + 8 Ala-tRNA(Ala) + 9 Arg-tRNA(Arg) + 7 Asn-tRNA(Asn) + 5 Asp-tRNA(Asp) + Cys-tRNA(Cys) + 5 Gln-tRNA(Gln) + 6 Glu-tRNA(Glu) + 11 Gly-tRNA(Gly) + 4 His-tRNA(His) + 12 Ile-tRNA(Ile) + 11 Leu-tRNA(Leu) + 11 Lys-tRNA(Lys) + 4 Met-tRNA(Met) + 5 Phe-tRNA(Phe) + 3 Pro-tRNA(Pro) + 8 Ser-tRNA(Ser) + 5 Thr-tRNA(Thr) + Trp-tRNA(Trp) + 4 Tyr-tRNA(Tyr) + 11 Val-tRNA(Val) -> 526 H+ + 526 phosphate + 263 ADP + 263 GDP + 8 tRNA(Ala) + 9 tRNA(Arg) + 7 tRNA(Asn) + 5 tRNA(Asp) + tRNA(Cys) + 5 tRNA(Gln) + 6 tRNA(Glu) + 11 tRNA(Gly) + 4 tRNA(His) + 12 tRNA(Ile) + 11 tRNA(Leu) + 11 tRNA(Lys) + 4 tRNA(Met) + 5 tRNA(Phe) + 3 tRNA(Pro) + 8 tRNA(Ser) + 5 tRNA(Thr) + tRNA(Trp) + 4 tRNA(Tyr) + 11 tRNA(Val) + YLR367W_peptide  (cytoplasm)

21131. r_YLR387C_peptide_translation
   1734 H2O + 867 ATP + 867 GTP + 19 Ala-tRNA(Ala) + 28 Arg-tRNA(Arg) + 30 Asn-tRNA(Asn) + 25 Asp-tRNA(Asp) + 9 Cys-tRNA(Cys) + 22 Gln-tRNA(Gln) + 37 Glu-tRNA(Glu) + 21 Gly-tRNA(Gly) + 11 His-tRNA(His) + 26 Ile-tRNA(Ile) + 32 Leu-tRNA(Leu) + 35 Lys-tRNA(Lys) + 10 Met-tRNA(Met) + 15 Phe-tRNA(Phe) + 15 Pro-tRNA(Pro) + 35 Ser-tRNA(Ser) + 27 Thr-tRNA(Thr) + Trp-tRNA(Trp) + 17 Tyr-tRNA(Tyr) + 18 Val-tRNA(Val) -> 1734 H+ + 1734 phosphate + 867 ADP + 867 GDP + 19 tRNA(Ala) + 28 tRNA(Arg) + 30 tRNA(Asn) + 25 tRNA(Asp) + 9 tRNA(Cys) + 22 tRNA(Gln) + 37 tRNA(Glu) + 21 tRNA(Gly) + 11 tRNA(His) + 26 tRNA(Ile) + 32 tRNA(Leu) + 35 tRNA(Lys) + 10 tRNA(Met) + 15 tRNA(Phe) + 15 tRNA(Pro) + 35 tRNA(Ser) + 27 tRNA(Thr) + tRNA(Trp) + 17 tRNA(Tyr) + 18 tRNA(Val) + YLR387C_peptide  (cytoplasm)

21132. r_YLR388W_peptide_translation
   230 H2O + 115 ATP + 115 GTP + 2 Ala-tRNA(Ala) + 8 Arg-tRNA(Arg) + 4 Asn-tRNA(Asn) + Asp-tRNA(Asp) + 4 Cys-tRNA(Cys) + 2 Gln-tRNA(Gln) + 2 Glu-tRNA(Glu) + 5 Gly-tRNA(Gly) + 3 His-tRNA(His) + 3 Ile-tRNA(Ile) + 2 Leu-tRNA(Leu) + 4 Lys-tRNA(Lys) + 2 Met-tRNA(Met) + 4 Phe-tRNA(Phe) + Pro-tRNA(Pro) + 4 Ser-tRNA(Ser) + Thr-tRNA(Thr) + Trp-tRNA(Trp) + 2 Tyr-tRNA(Tyr) + 2 Val-tRNA(Val) -> 230 H+ + 230 phosphate + 115 ADP + 115 GDP + 2 tRNA(Ala) + 8 tRNA(Arg) + 4 tRNA(Asn) + tRNA(Asp) + 4 tRNA(Cys) + 2 tRNA(Gln) + 2 tRNA(Glu) + 5 tRNA(Gly) + 3 tRNA(His) + 3 tRNA(Ile) + 2 tRNA(Leu) + 4 tRNA(Lys) + 2 tRNA(Met) + 4 tRNA(Phe) + tRNA(Pro) + 4 tRNA(Ser) + tRNA(Thr) + tRNA(Trp) + 2 tRNA(Tyr) + 2 tRNA(Val) + YLR388W_peptide  (cytoplasm)

21133. r_YLR397C_peptide_translation
   3126 H2O + 1563 ATP + 1563 GTP + 66 Ala-tRNA(Ala) + 38 Arg-tRNA(Arg) + 28 Asn-tRNA(Asn) + 49 Asp-tRNA(Asp) + 7 Cys-tRNA(Cys) + 15 Gln-tRNA(Gln) + 57 Glu-tRNA(Glu) + 57 Gly-tRNA(Gly) + 14 His-tRNA(His) + 57 Ile-tRNA(Ile) + 73 Leu-tRNA(Leu) + 51 Lys-tRNA(Lys) + 19 Met-tRNA(Met) + 27 Phe-tRNA(Phe) + 42 Pro-tRNA(Pro) + 69 Ser-tRNA(Ser) + 41 Thr-tRNA(Thr) + Trp-tRNA(Trp) + 18 Tyr-tRNA(Tyr) + 52 Val-tRNA(Val) -> 3126 H+ + 3126 phosphate + 1563 ADP + 1563 GDP + 66 tRNA(Ala) + 38 tRNA(Arg) + 28 tRNA(Asn) + 49 tRNA(Asp) + 7 tRNA(Cys) + 15 tRNA(Gln) + 57 tRNA(Glu) + 57 tRNA(Gly) + 14 tRNA(His) + 57 tRNA(Ile) + 73 tRNA(Leu) + 51 tRNA(Lys) + 19 tRNA(Met) + 27 tRNA(Phe) + 42 tRNA(Pro) + 69 tRNA(Ser) + 41 tRNA(Thr) + tRNA(Trp) + 18 tRNA(Tyr) + 52 tRNA(Val) + YLR397C_peptide  (cytoplasm)

21134. r_YLR406C_peptide_translation
   458 H2O + 229 ATP + 229 GTP + 10 Ala-tRNA(Ala) + 11 Arg-tRNA(Arg) + 4 Asn-tRNA(Asn) + 4 Asp-tRNA(Asp) + 2 Gln-tRNA(Gln) + 11 Glu-tRNA(Glu) + 6 Gly-tRNA(Gly) + 3 His-tRNA(His) + 4 Ile-tRNA(Ile) + 11 Leu-tRNA(Leu) + 13 Lys-tRNA(Lys) + 3 Met-tRNA(Met) + 3 Phe-tRNA(Phe) + 4 Pro-tRNA(Pro) + 4 Ser-tRNA(Ser) + 4 Thr-tRNA(Thr) + Trp-tRNA(Trp) + 3 Tyr-tRNA(Tyr) + 13 Val-tRNA(Val) -> 458 H+ + 458 phosphate + 229 ADP + 229 GDP + 10 tRNA(Ala) + 11 tRNA(Arg) + 4 tRNA(Asn) + 4 tRNA(Asp) + 2 tRNA(Gln) + 11 tRNA(Glu) + 6 tRNA(Gly) + 3 tRNA(His) + 4 tRNA(Ile) + 11 tRNA(Leu) + 13 tRNA(Lys) + 3 tRNA(Met) + 3 tRNA(Phe) + 4 tRNA(Pro) + 4 tRNA(Ser) + 4 tRNA(Thr) + tRNA(Trp) + 3 tRNA(Tyr) + 13 tRNA(Val) + YLR406C_peptide  (cytoplasm)

21135. r_YLR409C_peptide_translation
   3762 H2O + 1881 ATP + 1881 GTP + 53 Ala-tRNA(Ala) + 50 Arg-tRNA(Arg) + 43 Asn-tRNA(Asn) + 61 Asp-tRNA(Asp) + 8 Cys-tRNA(Cys) + 31 Gln-tRNA(Gln) + 51 Glu-tRNA(Glu) + 67 Gly-tRNA(Gly) + 24 His-tRNA(His) + 64 Ile-tRNA(Ile) + 82 Leu-tRNA(Leu) + 63 Lys-tRNA(Lys) + 18 Met-tRNA(Met) + 50 Phe-tRNA(Phe) + 28 Pro-tRNA(Pro) + 90 Ser-tRNA(Ser) + 63 Thr-tRNA(Thr) + 10 Trp-tRNA(Trp) + 23 Tyr-tRNA(Tyr) + 61 Val-tRNA(Val) -> 3762 H+ + 3762 phosphate + 1881 ADP + 1881 GDP + 53 tRNA(Ala) + 50 tRNA(Arg) + 43 tRNA(Asn) + 61 tRNA(Asp) + 8 tRNA(Cys) + 31 tRNA(Gln) + 51 tRNA(Glu) + 67 tRNA(Gly) + 24 tRNA(His) + 64 tRNA(Ile) + 82 tRNA(Leu) + 63 tRNA(Lys) + 18 tRNA(Met) + 50 tRNA(Phe) + 28 tRNA(Pro) + 90 tRNA(Ser) + 63 tRNA(Thr) + 10 tRNA(Trp) + 23 tRNA(Tyr) + 61 tRNA(Val) + YLR409C_peptide  (cytoplasm)

21136. r_YLR421C_peptide_translation
   630 H2O + 315 ATP + 315 GTP + 4 Ala-tRNA(Ala) + 6 Arg-tRNA(Arg) + 10 Asn-tRNA(Asn) + 9 Asp-tRNA(Asp) + 2 Cys-tRNA(Cys) + 5 Gln-tRNA(Gln) + 21 Glu-tRNA(Glu) + 8 Gly-tRNA(Gly) + 11 Ile-tRNA(Ile) + 11 Leu-tRNA(Leu) + 11 Lys-tRNA(Lys) + 6 Met-tRNA(Met) + 7 Phe-tRNA(Phe) + 9 Pro-tRNA(Pro) + 17 Ser-tRNA(Ser) + 4 Thr-tRNA(Thr) + 4 Trp-tRNA(Trp) + 3 Tyr-tRNA(Tyr) + 9 Val-tRNA(Val) -> 630 H+ + 630 phosphate + 315 ADP + 315 GDP + 4 tRNA(Ala) + 6 tRNA(Arg) + 10 tRNA(Asn) + 9 tRNA(Asp) + 2 tRNA(Cys) + 5 tRNA(Gln) + 21 tRNA(Glu) + 8 tRNA(Gly) + 11 tRNA(Ile) + 11 tRNA(Leu) + 11 tRNA(Lys) + 6 tRNA(Met) + 7 tRNA(Phe) + 9 tRNA(Pro) + 17 tRNA(Ser) + 4 tRNA(Thr) + 4 tRNA(Trp) + 3 tRNA(Tyr) + 9 tRNA(Val) + YLR421C_peptide  (cytoplasm)

21137. r_YLR430W_peptide_translation
   8930 H2O + 4465 ATP + 4465 GTP + 134 Ala-tRNA(Ala) + 110 Arg-tRNA(Arg) + 145 Asn-tRNA(Asn) + 133 Asp-tRNA(Asp) + 31 Cys-tRNA(Cys) + 84 Gln-tRNA(Gln) + 138 Glu-tRNA(Glu) + 87 Gly-tRNA(Gly) + 42 His-tRNA(His) + 146 Ile-tRNA(Ile) + 211 Leu-tRNA(Leu) + 188 Lys-tRNA(Lys) + 43 Met-tRNA(Met) + 102 Phe-tRNA(Phe) + 108 Pro-tRNA(Pro) + 210 Ser-tRNA(Ser) + 110 Thr-tRNA(Thr) + 19 Trp-tRNA(Trp) + 63 Tyr-tRNA(Tyr) + 128 Val-tRNA(Val) -> 8930 H+ + 8930 phosphate + 4465 ADP + 4465 GDP + 134 tRNA(Ala) + 110 tRNA(Arg) + 145 tRNA(Asn) + 133 tRNA(Asp) + 31 tRNA(Cys) + 84 tRNA(Gln) + 138 tRNA(Glu) + 87 tRNA(Gly) + 42 tRNA(His) + 146 tRNA(Ile) + 211 tRNA(Leu) + 188 tRNA(Lys) + 43 tRNA(Met) + 102 tRNA(Phe) + 108 tRNA(Pro) + 210 tRNA(Ser) + 110 tRNA(Thr) + 19 tRNA(Trp) + 63 tRNA(Tyr) + 128 tRNA(Val) + YLR430W_peptide  (cytoplasm)

21138. r_YLR441C_peptide_translation
   1026 H2O + 513 ATP + 513 GTP + 15 Ala-tRNA(Ala) + 15 Arg-tRNA(Arg) + 11 Asn-tRNA(Asn) + 13 Asp-tRNA(Asp) + Cys-tRNA(Cys) + 11 Gln-tRNA(Gln) + 16 Glu-tRNA(Glu) + 16 Gly-tRNA(Gly) + 6 His-tRNA(His) + 14 Ile-tRNA(Ile) + 22 Leu-tRNA(Leu) + 34 Lys-tRNA(Lys) + 5 Met-tRNA(Met) + 11 Phe-tRNA(Phe) + 5 Pro-tRNA(Pro) + 16 Ser-tRNA(Ser) + 17 Thr-tRNA(Thr) + 2 Trp-tRNA(Trp) + 2 Tyr-tRNA(Tyr) + 24 Val-tRNA(Val) -> 1026 H+ + 1026 phosphate + 513 ADP + 513 GDP + 15 tRNA(Ala) + 15 tRNA(Arg) + 11 tRNA(Asn) + 13 tRNA(Asp) + tRNA(Cys) + 11 tRNA(Gln) + 16 tRNA(Glu) + 16 tRNA(Gly) + 6 tRNA(His) + 14 tRNA(Ile) + 22 tRNA(Leu) + 34 tRNA(Lys) + 5 tRNA(Met) + 11 tRNA(Phe) + 5 tRNA(Pro) + 16 tRNA(Ser) + 17 tRNA(Thr) + 2 tRNA(Trp) + 2 tRNA(Tyr) + 24 tRNA(Val) + YLR441C_peptide  (cytoplasm)

21139. r_YLR448W_peptide_translation
   710 H2O + 355 ATP + 355 GTP + 14 Ala-tRNA(Ala) + 10 Arg-tRNA(Arg) + 7 Asn-tRNA(Asn) + 5 Asp-tRNA(Asp) + 7 Gln-tRNA(Gln) + 13 Glu-tRNA(Glu) + 7 Gly-tRNA(Gly) + 2 His-tRNA(His) + 4 Ile-tRNA(Ile) + 20 Leu-tRNA(Leu) + 26 Lys-tRNA(Lys) + 2 Met-tRNA(Met) + 7 Phe-tRNA(Phe) + 10 Pro-tRNA(Pro) + 7 Ser-tRNA(Ser) + 11 Thr-tRNA(Thr) + Trp-tRNA(Trp) + 5 Tyr-tRNA(Tyr) + 19 Val-tRNA(Val) -> 710 H+ + 710 phosphate + 355 ADP + 355 GDP + 14 tRNA(Ala) + 10 tRNA(Arg) + 7 tRNA(Asn) + 5 tRNA(Asp) + 7 tRNA(Gln) + 13 tRNA(Glu) + 7 tRNA(Gly) + 2 tRNA(His) + 4 tRNA(Ile) + 20 tRNA(Leu) + 26 tRNA(Lys) + 2 tRNA(Met) + 7 tRNA(Phe) + 10 tRNA(Pro) + 7 tRNA(Ser) + 11 tRNA(Thr) + tRNA(Trp) + 5 tRNA(Tyr) + 19 tRNA(Val) + YLR448W_peptide  (cytoplasm)

21140. r_YLR449W_peptide_translation
   1574 H2O + 787 ATP + 787 GTP + 19 Ala-tRNA(Ala) + 12 Arg-tRNA(Arg) + 15 Asn-tRNA(Asn) + 40 Asp-tRNA(Asp) + Cys-tRNA(Cys) + 10 Gln-tRNA(Gln) + 54 Glu-tRNA(Glu) + 26 Gly-tRNA(Gly) + 3 His-tRNA(His) + 19 Ile-tRNA(Ile) + 24 Leu-tRNA(Leu) + 47 Lys-tRNA(Lys) + 7 Met-tRNA(Met) + 9 Phe-tRNA(Phe) + 22 Pro-tRNA(Pro) + 30 Ser-tRNA(Ser) + 18 Thr-tRNA(Thr) + Trp-tRNA(Trp) + 12 Tyr-tRNA(Tyr) + 24 Val-tRNA(Val) -> 1574 H+ + 1574 phosphate + 787 ADP + 787 GDP + 19 tRNA(Ala) + 12 tRNA(Arg) + 15 tRNA(Asn) + 40 tRNA(Asp) + tRNA(Cys) + 10 tRNA(Gln) + 54 tRNA(Glu) + 26 tRNA(Gly) + 3 tRNA(His) + 19 tRNA(Ile) + 24 tRNA(Leu) + 47 tRNA(Lys) + 7 tRNA(Met) + 9 tRNA(Phe) + 22 tRNA(Pro) + 30 tRNA(Ser) + 18 tRNA(Thr) + tRNA(Trp) + 12 tRNA(Tyr) + 24 tRNA(Val) + YLR449W_peptide  (cytoplasm)

21141. r_YML024W_peptide_translation
   550 H2O + 275 ATP + 275 GTP + 6 Ala-tRNA(Ala) + 17 Arg-tRNA(Arg) + 6 Asn-tRNA(Asn) + 7 Asp-tRNA(Asp) + Cys-tRNA(Cys) + 7 Gln-tRNA(Gln) + 7 Glu-tRNA(Glu) + 6 Gly-tRNA(Gly) + His-tRNA(His) + 7 Ile-tRNA(Ile) + 15 Leu-tRNA(Leu) + 14 Lys-tRNA(Lys) + 3 Met-tRNA(Met) + 2 Phe-tRNA(Phe) + 4 Pro-tRNA(Pro) + 10 Ser-tRNA(Ser) + 8 Thr-tRNA(Thr) + 5 Tyr-tRNA(Tyr) + 11 Val-tRNA(Val) -> 550 H+ + 550 phosphate + 275 ADP + 275 GDP + 6 tRNA(Ala) + 17 tRNA(Arg) + 6 tRNA(Asn) + 7 tRNA(Asp) + tRNA(Cys) + 7 tRNA(Gln) + 7 tRNA(Glu) + 6 tRNA(Gly) + tRNA(His) + 7 tRNA(Ile) + 15 tRNA(Leu) + 14 tRNA(Lys) + 3 tRNA(Met) + 2 tRNA(Phe) + 4 tRNA(Pro) + 10 tRNA(Ser) + 8 tRNA(Thr) + 5 tRNA(Tyr) + 11 tRNA(Val) + YML024W_peptide  (cytoplasm)

21142. r_YML026C_peptide_translation
   590 H2O + 295 ATP + 295 GTP + 7 Ala-tRNA(Ala) + 16 Arg-tRNA(Arg) + 9 Asn-tRNA(Asn) + 8 Asp-tRNA(Asp) + Cys-tRNA(Cys) + 8 Gln-tRNA(Gln) + 7 Glu-tRNA(Glu) + 10 Gly-tRNA(Gly) + 7 His-tRNA(His) + 10 Ile-tRNA(Ile) + 15 Leu-tRNA(Leu) + 11 Lys-tRNA(Lys) + 3 Met-tRNA(Met) + 3 Phe-tRNA(Phe) + 2 Pro-tRNA(Pro) + 4 Ser-tRNA(Ser) + 10 Thr-tRNA(Thr) + 2 Trp-tRNA(Trp) + 4 Tyr-tRNA(Tyr) + 10 Val-tRNA(Val) -> 590 H+ + 590 phosphate + 295 ADP + 295 GDP + 7 tRNA(Ala) + 16 tRNA(Arg) + 9 tRNA(Asn) + 8 tRNA(Asp) + tRNA(Cys) + 8 tRNA(Gln) + 7 tRNA(Glu) + 10 tRNA(Gly) + 7 tRNA(His) + 10 tRNA(Ile) + 15 tRNA(Leu) + 11 tRNA(Lys) + 3 tRNA(Met) + 3 tRNA(Phe) + 2 tRNA(Pro) + 4 tRNA(Ser) + 10 tRNA(Thr) + 2 tRNA(Trp) + 4 tRNA(Tyr) + 10 tRNA(Val) + YML026C_peptide  (cytoplasm)

21143. r_YML063W_peptide_translation
   1026 H2O + 513 ATP + 513 GTP + 15 Ala-tRNA(Ala) + 16 Arg-tRNA(Arg) + 13 Asn-tRNA(Asn) + 13 Asp-tRNA(Asp) + Cys-tRNA(Cys) + 10 Gln-tRNA(Gln) + 16 Glu-tRNA(Glu) + 15 Gly-tRNA(Gly) + 6 His-tRNA(His) + 13 Ile-tRNA(Ile) + 23 Leu-tRNA(Leu) + 33 Lys-tRNA(Lys) + 5 Met-tRNA(Met) + 11 Phe-tRNA(Phe) + 5 Pro-tRNA(Pro) + 16 Ser-tRNA(Ser) + 16 Thr-tRNA(Thr) + 2 Trp-tRNA(Trp) + 2 Tyr-tRNA(Tyr) + 25 Val-tRNA(Val) -> 1026 H+ + 1026 phosphate + 513 ADP + 513 GDP + 15 tRNA(Ala) + 16 tRNA(Arg) + 13 tRNA(Asn) + 13 tRNA(Asp) + tRNA(Cys) + 10 tRNA(Gln) + 16 tRNA(Glu) + 15 tRNA(Gly) + 6 tRNA(His) + 13 tRNA(Ile) + 23 tRNA(Leu) + 33 tRNA(Lys) + 5 tRNA(Met) + 11 tRNA(Phe) + 5 tRNA(Pro) + 16 tRNA(Ser) + 16 tRNA(Thr) + 2 tRNA(Trp) + 2 tRNA(Tyr) + 25 tRNA(Val) + YML063W_peptide  (cytoplasm)

21144. r_YML073C_peptide_translation
   710 H2O + 355 ATP + 355 GTP + 16 Ala-tRNA(Ala) + 10 Arg-tRNA(Arg) + 8 Asn-tRNA(Asn) + 5 Asp-tRNA(Asp) + 6 Gln-tRNA(Gln) + 13 Glu-tRNA(Glu) + 7 Gly-tRNA(Gly) + 2 His-tRNA(His) + 6 Ile-tRNA(Ile) + 19 Leu-tRNA(Leu) + 27 Lys-tRNA(Lys) + 3 Met-tRNA(Met) + 7 Phe-tRNA(Phe) + 9 Pro-tRNA(Pro) + 9 Ser-tRNA(Ser) + 7 Thr-tRNA(Thr) + Trp-tRNA(Trp) + 5 Tyr-tRNA(Tyr) + 17 Val-tRNA(Val) -> 710 H+ + 710 phosphate + 355 ADP + 355 GDP + 16 tRNA(Ala) + 10 tRNA(Arg) + 8 tRNA(Asn) + 5 tRNA(Asp) + 6 tRNA(Gln) + 13 tRNA(Glu) + 7 tRNA(Gly) + 2 tRNA(His) + 6 tRNA(Ile) + 19 tRNA(Leu) + 27 tRNA(Lys) + 3 tRNA(Met) + 7 tRNA(Phe) + 9 tRNA(Pro) + 9 tRNA(Ser) + 7 tRNA(Thr) + tRNA(Trp) + 5 tRNA(Tyr) + 17 tRNA(Val) + YML073C_peptide  (cytoplasm)

21145. r_YML074C_peptide_translation
   1650 H2O + 825 ATP + 825 GTP + 18 Ala-tRNA(Ala) + 12 Arg-tRNA(Arg) + 10 Asn-tRNA(Asn) + 45 Asp-tRNA(Asp) + 12 Gln-tRNA(Gln) + 73 Glu-tRNA(Glu) + 28 Gly-tRNA(Gly) + 3 His-tRNA(His) + 24 Ile-tRNA(Ile) + 22 Leu-tRNA(Leu) + 48 Lys-tRNA(Lys) + 9 Met-tRNA(Met) + 11 Phe-tRNA(Phe) + 24 Pro-tRNA(Pro) + 22 Ser-tRNA(Ser) + 17 Thr-tRNA(Thr) + Trp-tRNA(Trp) + 10 Tyr-tRNA(Tyr) + 23 Val-tRNA(Val) -> 1650 H+ + 1650 phosphate + 825 ADP + 825 GDP + 18 tRNA(Ala) + 12 tRNA(Arg) + 10 tRNA(Asn) + 45 tRNA(Asp) + 12 tRNA(Gln) + 73 tRNA(Glu) + 28 tRNA(Gly) + 3 tRNA(His) + 24 tRNA(Ile) + 22 tRNA(Leu) + 48 tRNA(Lys) + 9 tRNA(Met) + 11 tRNA(Phe) + 24 tRNA(Pro) + 22 tRNA(Ser) + 17 tRNA(Thr) + tRNA(Trp) + 10 tRNA(Tyr) + 23 tRNA(Val) + YML074C_peptide  (cytoplasm)

21146. r_YML092C_peptide_translation
   1006 H2O + 503 ATP + 503 GTP + 18 Ala-tRNA(Ala) + 9 Arg-tRNA(Arg) + 6 Asn-tRNA(Asn) + 14 Asp-tRNA(Asp) + 6 Gln-tRNA(Gln) + 17 Glu-tRNA(Glu) + 23 Gly-tRNA(Gly) + 3 His-tRNA(His) + 15 Ile-tRNA(Ile) + 26 Leu-tRNA(Leu) + 18 Lys-tRNA(Lys) + 5 Met-tRNA(Met) + 9 Phe-tRNA(Phe) + 12 Pro-tRNA(Pro) + 23 Ser-tRNA(Ser) + 19 Thr-tRNA(Thr) + 2 Trp-tRNA(Trp) + 10 Tyr-tRNA(Tyr) + 16 Val-tRNA(Val) -> 1006 H+ + 1006 phosphate + 503 ADP + 503 GDP + 18 tRNA(Ala) + 9 tRNA(Arg) + 6 tRNA(Asn) + 14 tRNA(Asp) + 6 tRNA(Gln) + 17 tRNA(Glu) + 23 tRNA(Gly) + 3 tRNA(His) + 15 tRNA(Ile) + 26 tRNA(Leu) + 18 tRNA(Lys) + 5 tRNA(Met) + 9 tRNA(Phe) + 12 tRNA(Pro) + 23 tRNA(Ser) + 19 tRNA(Thr) + 2 tRNA(Trp) + 10 tRNA(Tyr) + 16 tRNA(Val) + YML092C_peptide  (cytoplasm)

21147. r_YML093W_peptide_translation
   3602 H2O + 1801 ATP + 1801 GTP + 53 Ala-tRNA(Ala) + 56 Arg-tRNA(Arg) + 63 Asn-tRNA(Asn) + 89 Asp-tRNA(Asp) + 40 Gln-tRNA(Gln) + 113 Glu-tRNA(Glu) + 38 Gly-tRNA(Gly) + 11 His-tRNA(His) + 38 Ile-tRNA(Ile) + 59 Leu-tRNA(Leu) + 99 Lys-tRNA(Lys) + 27 Met-tRNA(Met) + 18 Phe-tRNA(Phe) + 25 Pro-tRNA(Pro) + 74 Ser-tRNA(Ser) + 39 Thr-tRNA(Thr) + 7 Trp-tRNA(Trp) + 12 Tyr-tRNA(Tyr) + 39 Val-tRNA(Val) -> 3602 H+ + 3602 phosphate + 1801 ADP + 1801 GDP + 53 tRNA(Ala) + 56 tRNA(Arg) + 63 tRNA(Asn) + 89 tRNA(Asp) + 40 tRNA(Gln) + 113 tRNA(Glu) + 38 tRNA(Gly) + 11 tRNA(His) + 38 tRNA(Ile) + 59 tRNA(Leu) + 99 tRNA(Lys) + 27 tRNA(Met) + 18 tRNA(Phe) + 25 tRNA(Pro) + 74 tRNA(Ser) + 39 tRNA(Thr) + 7 tRNA(Trp) + 12 tRNA(Tyr) + 39 tRNA(Val) + YML093W_peptide  (cytoplasm)